Fatty acid synthesis in Ralstonia pickettii 12J (part 1 of 2)
Subsystem of AGORA2 Ralstonia pickettii 12J, a genome-scale metabolic model of Ralstonia pickettii 12J, version 2.01. It holds 157 reactions and 40 genes.

- 10-methyl-trans-undec-2-enoyl-ACP + H+ + NADPH => 10-methyl-undecanoyl-ACP + NADP+ in the cytosol. 10mtundec2eACP[c][e]:nad[c]P+ oxidoreductase (A-specific) (EC 1.3.1.10), encoded by RPIC_RS23830.
- 10-methyl-undecanoyl-ACP + H+ + Malonyl-[acyl-carrier protein] => 12-methyl-3-oxo-tridecanoyl-ACP + acyl carrier protein + CO2 in the cytosol. 10-methyl-undecanoyl-ACPmalonyl-[acyl-carrier-protein] C-acyltransferase (decarboxylating) (EC 2.3.1.41), encoded by (RPIC_RS23270 or RPIC_RS04500) and RPIC_RS04520.
- 12-methyl-3-oxo-tridecanoyl-ACP + H+ + NADPH <=> 12-methyl-3-hydroxy-tridecanoyl-ACP + NADP+ in the cytosol. 12-methyl-3-oxo-tridecanoyl-ACPNADP+ oxidoreductase (EC 1.1.1.100), encoded by RPIC_RS11740 or RPIC_RS12940 or RPIC_RS22315 or RPIC_RS07145 or RPIC_RS21550 or RPIC_RS04510 or RPIC_RS02045 or RPIC_RS13845 or RPIC_RS02730 or RPIC_RS22295.
- acyl carrier protein + CO2 + H2O + Myristoyl-ACP (n-C14:0ACP) + 2 NADP+ => Dodecanoyl-ACP (n-C12:0ACP) + 3 H+ + Malonyl-[acyl-carrier protein] + 2 NADPH in the cytosol. Fatty-acyl-ACP synthase (n-C14:0ACP), reversed, no gene assigned.
- Dodecanoyl-ACP (n-C12:0ACP) + H+ + Malonyl-[acyl-carrier protein] => 3-Oxotetradecanoyl-[acyl-carrier protein] + acyl carrier protein + CO2 in the cytosol. 3-oxoacyl-[acyl-carrier-protein] synthase (n-C14:0) (EC 2.3.1.41), encoded by (RPIC_RS04520 and (RPIC_RS04500 or RPIC_RS23270)) or RPIC_RS23580.
- 3-Oxotetradecanoyl-[acyl-carrier protein] + H+ + NADPH <=> (R)-3-Hydroxytetradecanoyl-[acyl-carrier protein] + NADP+ in the cytosol. 3-oxoacyl-[acyl-carrier-protein] reductase (n-C14:0) (EC 1.1.1.100), encoded by RPIC_RS07145 or RPIC_RS21550 or RPIC_RS04510 or RPIC_RS02045 or RPIC_RS13845 or RPIC_RS02730 or RPIC_RS22295 or RPIC_RS11740 or RPIC_RS12940 or RPIC_RS22315.
- (R)-3-Hydroxytetradecanoyl-[acyl-carrier protein] => H2O + trans-Tetradec-2-enoyl-[acyl-carrier protein] in the cytosol. 3-hydroxyacyl-[acyl-carrier-protein] dehydratase (n-C14:0) (EC 4.2.1.59), no gene assigned.
- H+ + NADH + trans-Tetradec-2-enoyl-[acyl-carrier protein] => Myristoyl-ACP (n-C14:0ACP) + NAD+ in the cytosol. enoyl-[acyl-carrier-protein] reductase (NADH) (n-C14:0) (EC 1.3.1.9), encoded by RPIC_RS05015.
- H+ + Malonyl-[acyl-carrier protein] + Myristoyl-ACP (n-C14:0ACP) => 3-Oxohexadecanoyl-[acyl-carrier protein] + acyl carrier protein + CO2 in the cytosol. 3-oxoacyl-[acyl-carrier-protein] synthase (n-C16:0) (EC 2.3.1.41), encoded by ((RPIC_RS04500 or RPIC_RS23270) and RPIC_RS04520) or RPIC_RS23580.
- 3-Oxohexadecanoyl-[acyl-carrier protein] + H+ + NADPH <=> R-3-hydroxypalmitoyl-[acyl-carrier protein] + NADP+ in the cytosol. 3-oxoacyl-[acyl-carrier-protein] reductase (n-C16:0) (EC 1.1.1.100), encoded by RPIC_RS02730 or RPIC_RS13845 or RPIC_RS22295 or RPIC_RS21550 or RPIC_RS07145 or RPIC_RS02045 or RPIC_RS04510 or RPIC_RS11740 or RPIC_RS22315 or RPIC_RS12940.
- H+ + NADPH + trans-Tetradec-2-enoyl-[acyl-carrier protein] => Myristoyl-ACP (n-C14:0ACP) + NADP+ in the cytosol. enoyl-[acyl-carrier-protein] reductase (NADPH) (n-C14:0) (EC 1.3.1.10), encoded by RPIC_RS23830.
- H+ + Malonyl-[acyl-carrier protein] + Octanoyl-ACP (n-C8:0ACP) => 3-Oxodecanoyl-[acyl-carrier protein] + acyl carrier protein + CO2 in the cytosol. 3-oxoacyl-[acyl-carrier-protein] synthase (n-C10:0) (EC 2.3.1.41), encoded by (RPIC_RS04520 and (RPIC_RS04500 or RPIC_RS23270)) or RPIC_RS23580.
- 3-Oxodecanoyl-[acyl-carrier protein] + H+ + NADPH <=> (R)-3-Hydroxydecanoyl-[acyl-carrier protein] + NADP+ in the cytosol. 3-oxoacyl-[acyl-carrier-protein] reductase (n-C10:0) (EC 1.1.1.100), encoded by RPIC_RS04510 or RPIC_RS02045 or RPIC_RS07145 or RPIC_RS21550 or RPIC_RS22295 or RPIC_RS13845 or RPIC_RS02730 or RPIC_RS12940 or RPIC_RS22315 or RPIC_RS11740.
- (R)-3-Hydroxydecanoyl-[acyl-carrier protein] => H2O + trans-Dec-2-enoyl-[acyl-carrier protein] in the cytosol. 3-hydroxyacyl-[acyl-carrier-protein] dehydratase (n-C10:0) (EC 4.2.1.59), no gene assigned.
- H+ + NADH + trans-Dec-2-enoyl-[acyl-carrier protein] => Decanoyl-ACP (n-C10:0ACP) + NAD+ in the cytosol. enoyl-[acyl-carrier-protein] reductase (NADH) (n-C10:0) (EC 1.3.1.9), encoded by RPIC_RS05015.
- Decanoyl-ACP (n-C10:0ACP) + H+ + Malonyl-[acyl-carrier protein] => 3-Oxododecanoyl-[acyl-carrier protein] + acyl carrier protein + CO2 in the cytosol. 3-oxoacyl-[acyl-carrier-protein] synthase (n-C12:0) (EC 2.3.1.41), encoded by ((RPIC_RS23270 or RPIC_RS04500) and RPIC_RS04520) or RPIC_RS23580.
- 3-Oxododecanoyl-[acyl-carrier protein] + H+ + NADPH <=> (R)-3-Hydroxydodecanoyl-[acyl-carrier protein] + NADP+ in the cytosol. 3-oxoacyl-[acyl-carrier-protein] reductase (n-C12:0) (EC 1.1.1.100), encoded by RPIC_RS21550 or RPIC_RS07145 or RPIC_RS02045 or RPIC_RS04510 or RPIC_RS02730 or RPIC_RS13845 or RPIC_RS22295 or RPIC_RS11740 or RPIC_RS22315 or RPIC_RS12940.
- (R)-3-Hydroxydodecanoyl-[acyl-carrier protein] => H2O + trans-Dodec-2-enoyl-[acyl-carrier protein] in the cytosol. 3-hydroxyacyl-[acyl-carrier-protein] dehydratase (n-C12:0) (EC 4.2.1.59), no gene assigned.
- H+ + NADH + trans-Dodec-2-enoyl-[acyl-carrier protein] => Dodecanoyl-ACP (n-C12:0ACP) + NAD+ in the cytosol. enoyl-[acyl-carrier-protein] reductase (NADH) (n-C12:0) (EC 1.3.1.9), encoded by RPIC_RS05015.
- H+ + NADPH + trans-Dodec-2-enoyl-[acyl-carrier protein] => Dodecanoyl-ACP (n-C12:0ACP) + NADP+ in the cytosol. enoyl-[acyl-carrier-protein] reductase (NADPH) (n-C12:0) (EC 1.3.1.10), encoded by RPIC_RS23830.
- H+ + NADPH + trans-Dec-2-enoyl-[acyl-carrier protein] => Decanoyl-ACP (n-C10:0ACP) + NADP+ in the cytosol. enoyl-[acyl-carrier-protein] reductase (NADPH) (n-C10:0) (EC 1.3.1.10), encoded by RPIC_RS23830.
- 10-methyl-dodecanoyl-ACP + H+ + Malonyl-[acyl-carrier protein] => 12-methyl-3-oxo-tetra-decanoyl-ACP + acyl carrier protein + CO2 in the cytosol. 10-methyl-dodecanoyl-ACPmalonyl-[acyl-carrier-protein] C-acyltransferase (decarboxylating) (EC 2.3.1.41), encoded by RPIC_RS04520 and (RPIC_RS23270 or RPIC_RS04500).
- 12-methyl-3-oxo-tetra-decanoyl-ACP + H+ + NADPH <=> 12-methyl-3-hydroxy-tetra-decanoyl-ACP + NADP+ in the cytosol. 12-methyl-3-oxo-tetra-decanoyl-ACPNADP+ oxidoreductase (EC 1.1.1.100), encoded by RPIC_RS12940 or RPIC_RS22315 or RPIC_RS11740 or RPIC_RS04510 or RPIC_RS02045 or RPIC_RS07145 or RPIC_RS21550 or RPIC_RS22295 or RPIC_RS02730 or RPIC_RS13845.
- 12-methyl-3-hydroxy-tetra-decanoyl-ACP => 12-methyl-trans-tetra-dec-2-enoyl-ACP + H2O in the cytosol. 12-methyl-3-hydroxy-tetra-decanoyl-ACP hydro-lyase (EC 4.2.1.59), no gene assigned.
- 12-methyl-trans-tetra-dec-2-enoyl-ACP + H+ + NADPH => 12-methyl-tetra-decanoyl-ACP + NADP+ in the cytosol. 12mtmrs2eACP[c][e]:nad[c]P+ oxidoreductase (A-specific) (EC 1.3.1.10), encoded by RPIC_RS23830.
- 12-methyl-tetra-decanoyl-ACP + H+ + Malonyl-[acyl-carrier protein] => 14-methyl-3-oxo-hexa-decanoyl-ACP + acyl carrier protein + CO2 in the cytosol. 12-methyl-tetra-decanoyl-ACPmalonyl-[acyl-carrier-protein] C-acyltransferase (decarboxylating) (EC 2.3.1.41), encoded by RPIC_RS04520 and (RPIC_RS23270 or RPIC_RS04500).
- 14-methyl-3-oxo-hexa-decanoyl-ACP + H+ + NADPH <=> 14-methyl-3-hydroxy-hexa-decanoyl-ACP + NADP+ in the cytosol. 14-methyl-3-oxo-hexa-decanoyl-ACPNADP+ oxidoreductase (EC 1.1.1.100), encoded by RPIC_RS22315 or RPIC_RS12940 or RPIC_RS11740 or RPIC_RS02045 or RPIC_RS04510 or RPIC_RS21550 or RPIC_RS07145 or RPIC_RS22295 or RPIC_RS02730 or RPIC_RS13845.
- 14-methyl-3-hydroxy-hexa-decanoyl-ACP => 14-methyl-trans-hexa-dec-2-enoyl-ACP + H2O in the cytosol. 14-methyl-3-hydroxy-hexa-decanoyl-ACP hydro-lyase (EC 4.2.1.59), no gene assigned.
- 14-methyl-trans-hexa-dec-2-enoyl-ACP + H+ + NADPH => 14-methyl-hexa-decanoyl-ACP + NADP+ in the cytosol. 14mtpalm2eACP[c][e]:nad[c]P+ oxidoreductase (A-specific) (EC 1.3.1.10), encoded by RPIC_RS23830.
- 14-methyl-trans-hexa-dec-2-enoyl-ACP + H+ + NADH => 14-methyl-hexa-decanoyl-ACP + NAD+ in the cytosol. 14-methyl-trans-hexa-dec-2-enoyl-ACPNAD+ oxidoreductase (A-specific) (EC 1.3.1.9), encoded by RPIC_RS05015.
- 12-methyl-trans-tetra-dec-2-enoyl-ACP + H+ + NADH => 12-methyl-tetra-decanoyl-ACP + NAD+ in the cytosol. 12-methyl-trans-tetra-dec-2-enoyl-ACPNAD+ oxidoreductase (A-specific) (EC 1.3.1.9), encoded by RPIC_RS05015.
- 11-methyl-dodecanoyl-ACP + H+ + Malonyl-[acyl-carrier protein] => 13-methyl-3-oxo-tetra-decanoyl-ACP + acyl carrier protein + CO2 in the cytosol. 11-methyl-dodecanoyl-ACPmalonyl-[acyl-carrier-protein] C-acyltransferase (decarboxylating) (EC 2.3.1.41), encoded by (RPIC_RS23270 or RPIC_RS04500) and RPIC_RS04520.
- 13-methyl-3-oxo-tetra-decanoyl-ACP + H+ + NADPH <=> 13-methyl-3-hydroxy-tetra-decanoyl-ACP + NADP+ in the cytosol. 13-methyl-3-oxo-tetra-decanoyl-ACPNADP+ oxidoreductase (EC 1.1.1.100), encoded by RPIC_RS21550 or RPIC_RS07145 or RPIC_RS02045 or RPIC_RS04510 or RPIC_RS13845 or RPIC_RS02730 or RPIC_RS22295 or RPIC_RS11740 or RPIC_RS22315 or RPIC_RS12940.
- 13-methyl-3-hydroxy-tetra-decanoyl-ACP => 13-methyl-trans-tetra-dec-2-enoyl-ACP + H2O in the cytosol. 13-methyl-3-hydroxy-tetra-decanoyl-ACP hydro-lyase (EC 4.2.1.59), no gene assigned.
- 13-methyl-trans-tetra-dec-2-enoyl-ACP + H+ + NADPH => 13-methyl-tetra-decanoyl-ACP + NADP+ in the cytosol. 13mtmrs2eACP[c][e]:nad[c]P+ oxidoreductase (A-specific) (EC 1.3.1.10), encoded by RPIC_RS23830.
- 13-methyl-tetra-decanoyl-ACP + H+ + Malonyl-[acyl-carrier protein] => 15-methyl-3-oxo-hexa-decanoyl-ACP + acyl carrier protein + CO2 in the cytosol. 13-methyl-tetra-decanoyl-ACPmalonyl-[acyl-carrier-protein] C-acyltransferase (decarboxylating) (EC 2.3.1.41), encoded by (RPIC_RS23270 or RPIC_RS04500) and RPIC_RS04520.
- 15-methyl-3-oxo-hexa-decanoyl-ACP + H+ + NADPH <=> 15-methyl-3-hydroxy-hexa-decanoyl-ACP + NADP+ in the cytosol. 15-methyl-3-oxo-hexa-decanoyl-ACPNADP+ oxidoreductase (EC 1.1.1.100), encoded by RPIC_RS11740 or RPIC_RS12940 or RPIC_RS22315 or RPIC_RS13845 or RPIC_RS02730 or RPIC_RS22295 or RPIC_RS07145 or RPIC_RS21550 or RPIC_RS04510 or RPIC_RS02045.
- 15-methyl-3-hydroxy-hexa-decanoyl-ACP => 15-methyl-trans-hexa-dec-2-enoyl-ACP + H2O in the cytosol. 15-methyl-3-hydroxy-hexa-decanoyl-ACP hydro-lyase (EC 4.2.1.59), no gene assigned.
- 15-methyl-trans-hexa-dec-2-enoyl-ACP + H+ + NADPH => 15-methyl-hexa-decanoyl-ACP + NADP+ in the cytosol. 15mtpalm2eACP[c][e]:nad[c]P+ oxidoreductase (A-specific) (EC 1.3.1.10), encoded by RPIC_RS23830.
- 15-methyl-trans-hexa-dec-2-enoyl-ACP + H+ + NADH => 15-methyl-hexa-decanoyl-ACP + NAD+ in the cytosol. 15-methyl-trans-hexa-dec-2-enoyl-ACPNAD+ oxidoreductase (A-specific) (EC 1.3.1.9), encoded by RPIC_RS05015.
- 13-methyl-trans-tetra-dec-2-enoyl-ACP + H+ + NADH => 13-methyl-tetra-decanoyl-ACP + NAD+ in the cytosol. 13-methyl-trans-tetra-dec-2-enoyl-ACPNAD+ oxidoreductase (A-specific) (EC 1.3.1.9), encoded by RPIC_RS05015.
- 12-methyl-tridecanoyl-ACP + H+ + Malonyl-[acyl-carrier protein] => 14-methyl-3-oxo-pentadecanoyl-ACP + acyl carrier protein + CO2 in the cytosol. 12-methyl-tridecanoyl-ACPmalonyl-[acyl-carrier-protein] C-acyltransferase (decarboxylating) (EC 2.3.1.41), encoded by (RPIC_RS04500 or RPIC_RS23270) and RPIC_RS04520.
- 14-methyl-3-oxo-pentadecanoyl-ACP + H+ + NADPH <=> 14-methyl-3-hydroxy-pentadecanoyl-ACP + NADP+ in the cytosol. 14-methyl-3-oxo-pentadecanoyl-ACPNADP+ oxidoreductase (EC 1.1.1.100), encoded by RPIC_RS22295 or RPIC_RS13845 or RPIC_RS02730 or RPIC_RS02045 or RPIC_RS04510 or RPIC_RS21550 or RPIC_RS07145 or RPIC_RS22315 or RPIC_RS12940 or RPIC_RS11740.
- H+ + Malonyl-[acyl-carrier protein] + Palmitoyl-ACP (n-C16:0ACP) => 3-Oxooctadecanoyl-[acyl-carrier protein] + acyl carrier protein + CO2 in the cytosol. 3-oxoacyl-[acyl-carrier-protein] synthase (n-C18:0) (EC 2.3.1.41), encoded by (RPIC_RS04500 or RPIC_RS23270) and RPIC_RS04520.
- 3-Oxooctadecanoyl-[acyl-carrier protein] + H+ + NADPH <=> (R)-3-Hydroxyoctadecanoyl-[acyl-carrier protein] + NADP+ in the cytosol. 3-oxoacyl-[acyl-carrier-protein] reductase (n-C18:0) (EC 1.1.1.100), encoded by RPIC_RS21550 or RPIC_RS07145 or RPIC_RS02045 or RPIC_RS04510 or RPIC_RS02730 or RPIC_RS13845 or RPIC_RS22295 or RPIC_RS11740 or RPIC_RS22315 or RPIC_RS12940.
- (R)-3-Hydroxyoctadecanoyl-[acyl-carrier protein] => H2O + trans-octadec-2-enoyl-[acyl-carrier protein] in the cytosol. 3-hydroxyacyl-[acyl-carrier-protein] dehydratase (n-C18:0) (EC 4.2.1.59), no gene assigned.
- H+ + NADH + trans-octadec-2-enoyl-[acyl-carrier protein] => NAD+ + Octadecanoyl-ACP (n-C18:0ACP) in the cytosol. enoyl-[acyl-carrier-protein] reductase (NADH) (n-C18:0) (EC 1.3.1.9), encoded by RPIC_RS05015.
- H+ + NADPH + trans-octadec-2-enoyl-[acyl-carrier protein] => NADP+ + Octadecanoyl-ACP (n-C18:0ACP) in the cytosol. enoyl-[acyl-carrier-protein] reductase (NADPH) (n-C18:0) (EC 1.3.1.10), encoded by RPIC_RS23830.
- 2-methylpropionyl-ACP,isobutyryl-ACP + H+ + Malonyl-[acyl-carrier protein] => 4-methyl-3-oxo-pentanoyl-ACP + acyl carrier protein + CO2 in the cytosol. 2-methylpropionyl-ACPmalonyl-[acyl-carrier-protein] C-acyltransferase (decarboxylating) (EC 2.3.1.41), encoded by (RPIC_RS23270 or RPIC_RS04500) and RPIC_RS04520.
- 4-methyl-3-oxo-pentanoyl-ACP + H+ + NADPH <=> 4-methyl-3-hydroxy-pentanoyl-ACP + NADP+ in the cytosol. 4-methyl-3-oxo-pentanoyl-ACPNADP+ oxidoreductase (EC 1.1.1.100), encoded by RPIC_RS11740 or RPIC_RS22315 or RPIC_RS12940 or RPIC_RS21550 or RPIC_RS07145 or RPIC_RS02045 or RPIC_RS04510 or RPIC_RS13845 or RPIC_RS02730 or RPIC_RS22295.
- 3-methylbutanoyl-ACP,isovaleryl-ACP + H+ + Malonyl-[acyl-carrier protein] => 5-methyl-3-oxo-hexanoyl-ACP + acyl carrier protein + CO2 in the cytosol. 3-methylbutanoyl-ACPmalonyl-[acyl-carrier-protein] C-acyltransferase (decarboxylating) (EC 2.3.1.41), encoded by RPIC_RS04520 and (RPIC_RS04500 or RPIC_RS23270).
- 5-methyl-3-oxo-hexanoyl-ACP + H+ + NADPH <=> 5-methyl-3-hydroxy-hexanoyl-ACP + NADP+ in the cytosol. 5-methyl-3-oxo-hexanoyl-ACPNADP+ oxidoreductase (EC 1.1.1.100), encoded by RPIC_RS11740 or RPIC_RS12940 or RPIC_RS22315 or RPIC_RS13845 or RPIC_RS02730 or RPIC_RS22295 or RPIC_RS07145 or RPIC_RS21550 or RPIC_RS04510 or RPIC_RS02045.
- 5-methyl-3-hydroxy-hexanoyl-ACP => 5-methyl-trans-hex-2-enoyl-ACP + H2O in the cytosol. 5-methyl-3-hydroxy-hexanoyl-ACP hydro-lyase (EC 4.2.1.59), no gene assigned.
- 5-methyl-trans-hex-2-enoyl-ACP + H+ + NADPH => 5-methyl-hexanoyl-ACP + NADP+ in the cytosol. 5mthex2eACP[c][e]:nad[c]P+ oxidoreductase (A-specific) (EC 1.3.1.10), encoded by RPIC_RS23830.
- 5-methyl-hexanoyl-ACP + H+ + Malonyl-[acyl-carrier protein] => 7-methyl-3-oxo-octanoyl-ACP + acyl carrier protein + CO2 in the cytosol. 5-methyl-hexanoyl-ACPmalonyl-[acyl-carrier-protein] C-acyltransferase (decarboxylating) (EC 2.3.1.41), encoded by RPIC_RS04520 and (RPIC_RS04500 or RPIC_RS23270).
- 7-methyl-3-oxo-octanoyl-ACP + H+ + NADPH <=> 7-methyl-3-hydroxy-octanoyl-ACP + NADP+ in the cytosol. 7-methyl-3-oxo-octanoyl-ACPNADP+ oxidoreductase (EC 1.1.1.100), encoded by RPIC_RS11740 or RPIC_RS12940 or RPIC_RS22315 or RPIC_RS13845 or RPIC_RS02730 or RPIC_RS22295 or RPIC_RS07145 or RPIC_RS21550 or RPIC_RS04510 or RPIC_RS02045.
- 7-methyl-3-hydroxy-octanoyl-ACP => 7-methyl-trans-oct-2-enoyl-ACP + H2O in the cytosol. 7-methyl-3-hydroxy-octanoyl-ACP hydro-lyase (EC 4.2.1.59), no gene assigned.
- 7-methyl-trans-oct-2-enoyl-ACP + H+ + NADPH => 7-methyl-octanoyl-ACP + NADP+ in the cytosol. 7mtoct2eACP[c][e]:nad[c]P+ oxidoreductase (A-specific) (EC 1.3.1.10), encoded by RPIC_RS23830.
- 7-methyl-octanoyl-ACP + H+ + Malonyl-[acyl-carrier protein] => 9-methyl-3-oxo-decanoyl-ACP + acyl carrier protein + CO2 in the cytosol. 7-methyl-octanoyl-ACPmalonyl-[acyl-carrier-protein] C-acyltransferase (decarboxylating) (EC 2.3.1.41), encoded by RPIC_RS04520 and (RPIC_RS23270 or RPIC_RS04500).
- 9-methyl-3-oxo-decanoyl-ACP + H+ + NADPH <=> 9-methyl-3-hydroxy-decanoyl-ACP + NADP+ in the cytosol. 9-methyl-3-oxo-decanoyl-ACPNADP+ oxidoreductase (EC 1.1.1.100), encoded by RPIC_RS11740 or RPIC_RS22315 or RPIC_RS12940 or RPIC_RS02730 or RPIC_RS13845 or RPIC_RS22295 or RPIC_RS21550 or RPIC_RS07145 or RPIC_RS02045 or RPIC_RS04510.
- 9-methyl-3-hydroxy-decanoyl-ACP => 9-methyl-trans-dec-2-enoyl-ACP + H2O in the cytosol. 9-methyl-3-hydroxy-decanoyl-ACP hydro-lyase (EC 4.2.1.59), no gene assigned.
- 9-methyl-trans-dec-2-enoyl-ACP + H+ + NADPH => 9-methyl-decanoyl-ACP + NADP+ in the cytosol. 9mtdec2eACP[c][e]:nad[c]P+ oxidoreductase (A-specific (EC 1.3.1.10), encoded by RPIC_RS23830.
- 9-methyl-decanoyl-ACP + H+ + Malonyl-[acyl-carrier protein] => 11-methyl-3-oxo-dodecanoyl-ACP + acyl carrier protein + CO2 in the cytosol. 9-methyl-decanoyl-ACPmalonyl-[acyl-carrier-protein] C-acyltransferase (decarboxylating) (EC 2.3.1.41), encoded by RPIC_RS04520 and (RPIC_RS23270 or RPIC_RS04500).
- 11-methyl-3-oxo-dodecanoyl-ACP + H+ + NADPH <=> 11-methyl-3-hydroxy-dodecanoyl-ACP + NADP+ in the cytosol. 11-methyl-3-oxo-dodecanoyl-ACPNADP+ oxidoreductase (EC 1.1.1.100), encoded by RPIC_RS22295 or RPIC_RS02730 or RPIC_RS13845 or RPIC_RS02045 or RPIC_RS04510 or RPIC_RS21550 or RPIC_RS07145 or RPIC_RS22315 or RPIC_RS12940 or RPIC_RS11740.
- 11-methyl-3-hydroxy-dodecanoyl-ACP => 11-methyl-trans-dodec-2-enoyl-ACP + H2O in the cytosol. 11-methyl-3-hydroxy-dodecanoyl-ACP hydro-lyase (EC 4.2.1.59), no gene assigned.
- 11-methyl-trans-dodec-2-enoyl-ACP + H+ + NADPH => 11-methyl-dodecanoyl-ACP + NADP+ in the cytosol. 11mtddec2eACP[c][e]:nad[c]P+ oxidoreductase (A-specific) (EC 1.3.1.10), encoded by RPIC_RS23830.
- 11-methyl-trans-dodec-2-enoyl-ACP + H+ + NADH => 11-methyl-dodecanoyl-ACP + NAD+ in the cytosol. 11-methyl-trans-dodec-2-enoyl-ACPNAD+ oxidoreductase (A-specific) (EC 1.3.1.9), encoded by RPIC_RS05015.
- 9-methyl-trans-dec-2-enoyl-ACP + H+ + NADH => 9-methyl-decanoyl-ACP + NAD+ in the cytosol. 9-methyl-trans-dec-2-enoyl-ACPNAD+ oxidoreductase (A-specific) (EC 1.3.1.9), encoded by RPIC_RS05015.
- 7-methyl-trans-oct-2-enoyl-ACP + H+ + NADH => 7-methyl-octanoyl-ACP + NAD+ in the cytosol. 7-methyl-trans-oct-2-enoyl-ACPNAD+ oxidoreductase (A-specific) (EC 1.3.1.9), encoded by RPIC_RS05015.
- 5-methyl-trans-hex-2-enoyl-ACP + H+ + NADH => 5-methyl-hexanoyl-ACP + NAD+ in the cytosol. 5-methyl-trans-hex-2-enoyl-ACPNAD+ oxidoreductase (A-specific) (EC 1.3.1.9), encoded by RPIC_RS05015.
- 2-methylbutanoyl-ACP,2-methylbutyryl-ACP + H+ + Malonyl-[acyl-carrier protein] => 4-methyl-3-oxo-hexanoyl-ACP + acyl carrier protein + CO2 in the cytosol. 4-methyl-3-oxo-hexanoyl-ACPmalonyl-[acyl-carrier-protein] C-acyltransferase (decarboxylating) (EC 2.3.1.41), encoded by RPIC_RS04520 and (RPIC_RS04500 or RPIC_RS23270).
- 4-methyl-3-oxo-hexanoyl-ACP + H+ + NADPH <=> 4-methyl-3-hydroxy-hexanoyl-ACP + NADP+ in the cytosol. 4-methyl-3-oxo-hexanoyl-ACPNADP+ oxidoreductase (EC 1.1.1.100), encoded by RPIC_RS11740 or RPIC_RS22315 or RPIC_RS12940 or RPIC_RS21550 or RPIC_RS07145 or RPIC_RS02045 or RPIC_RS04510 or RPIC_RS13845 or RPIC_RS02730 or RPIC_RS22295.
- 4-methyl-3-hydroxy-hexanoyl-ACP => 4-methyl-trans-hex-2-enoyl-ACP + H2O in the cytosol. 4-methyl-3-hydroxy-hexanoyl-ACP hydro-lyase (EC 4.2.1.59), no gene assigned.
- 4-methyl-trans-hex-2-enoyl-ACP + H+ + NADPH => 4-methyl-hexanoyl-ACP + NADP+ in the cytosol. 4mthex2eACP[c][e]:nad[c]P+ oxidoreductase (A-specific) (EC 1.3.1.10), encoded by RPIC_RS23830.
- 4-methyl-hexanoyl-ACP + H+ + Malonyl-[acyl-carrier protein] => 6-methyl-3-oxo-octanoyl-ACP + acyl carrier protein + CO2 in the cytosol. 4-methyl-hexanoyl-ACPmalonyl-[acyl-carrier-protein] C-acyltransferase (decarboxylating) (EC 2.3.1.41), encoded by (RPIC_RS04500 or RPIC_RS23270) and RPIC_RS04520.
- 6-methyl-3-oxo-octanoyl-ACP + H+ + NADPH <=> 6-methyl-3-hydroxy-octanoyl-ACP + NADP+ in the cytosol. 6-methyl-3-oxo-octanoyl-ACPNADP+ oxidoreductase (EC 1.1.1.100), encoded by RPIC_RS22295 or RPIC_RS13845 or RPIC_RS02730 or RPIC_RS02045 or RPIC_RS04510 or RPIC_RS21550 or RPIC_RS07145 or RPIC_RS22315 or RPIC_RS12940 or RPIC_RS11740.
- 6-methyl-3-hydroxy-octanoyl-ACP => 6-methyl-trans-oct-2-enoyl-ACP + H2O in the cytosol. 6-methyl-3-hydroxy-octanoyl-ACP hydro-lyase (EC 4.2.1.59), no gene assigned.
- 6-methyl-trans-oct-2-enoyl-ACP + H+ + NADPH => 6-methyl-octanoyl-ACP + NADP+ in the cytosol. 6mtoct2eACP[c][e]:nad[c]P+ oxidoreductase (A-specific) (EC 1.3.1.10), encoded by RPIC_RS23830.
- 6-methyl-octanoyl-ACP + H+ + Malonyl-[acyl-carrier protein] => 8-methyl-3-oxo-decanoyl-ACP + acyl carrier protein + CO2 in the cytosol. 6-methyl-octanoyl-ACPmalonyl-[acyl-carrier-protein] C-acyltransferase (decarboxylating) (EC 2.3.1.41), encoded by (RPIC_RS04500 or RPIC_RS23270) and RPIC_RS04520.